Transport, ER to ER membrane in Yarrowia lipolytica CLIB122
Subsystem of BOFsensitivity_Yl (jdtibochab/sensitivityAnalysis), a genome-scale metabolic model of Yarrowia lipolytica CLIB122. It holds 4 reactions.

1. lignoceric acid transport, ER membrane-ER
   Lgnc c [compartment s] <=> Lgnc c [endoplasmic reticulum]

2. cerotic acid transport, ER membrane-ER
   cerotic acid [compartment s] <=> cerotic acid [endoplasmic reticulum]

3. ergosterol transport, ER-ER membrane
   Ergosterol [endoplasmic reticulum] <=> Ergosterol [compartment s]

4. phosphate transport, ER-ER membrane
   Phosphate [endoplasmic reticulum] => Phosphate [compartment s]